phospholipid biosynthesis CL(16:1(9Z)/16:1(9Z)/14:0/14:0) (PW001510)

Organism: Escherichia coli K-12 MG1655
Source: ECMDB

Reactions of these enzymes among the pathway's metabolites
1. Dihydroxyacetone phosphate + Hydrogen Ion + NADPH => NADP + Glycerol 3-phosphate; enzyme: Glycerol-3-phosphate dehydrogenase [NAD(P)+] (gpsA)
2. DG(19:1(9Z)/18:1(9Z)/0:0) + Hydrogen Ion + Cytidine triphosphate => Pyrophosphate + CDP-DG(19:1(9Z)/18:1(9Z)); enzyme: Phosphatidate cytidylyltransferase (cdsA)
3. CDP-DG(19:1(9Z)/18:1(9Z)) + Glycerol 3-phosphate => Hydrogen Ion + Cytidine monophosphate + PGP(18:1(9Z)/18:1(9Z)); enzyme: CDP-diacylglycerol--glycerol-3-phosphate 3-phosphatidyltransferase (pgsA)
4. CDP-DG(19:1(9Z)/18:1(9Z)) + Glycerol 3-phosphate => PGP(14:0/14:0) + Cytidine monophosphate + Hydrogen Ion; enzyme: CDP-diacylglycerol--glycerol-3-phosphate 3-phosphatidyltransferase (pgsA)
5. PGP(14:0/14:0) + Water => PG(14:0/14:0) + Phosphate; enzyme: Phosphatidylglycerophosphatase A (pgpA), Phosphatidylglycerophosphatase B (pgpB)
6. Hydrogen Ion + PS(16:1(9Z)/16:1(9Z)) => PE(16:1(9Z)/16:1(9Z)) + Carbon dioxide; enzyme: Phosphatidylserine decarboxylase proenzyme (psd)
7. PG(14:0/14:0) + PE(16:1(9Z)/16:1(9Z)) => Ethanolamine + CL(16:1(9Z)/16:1(9Z)/14:0/14:0); enzyme: Cardiolipin synthase C (clsC)

Proteins
1-acyl-sn-glycerol-3-phosphate acyltransferase (plsC, b3018, P26647); Acyl carrier protein (acpP, b1094, P0A6A8); CDP-diacylglycerol--glycerol-3-phosphate 3-phosphatidyltransferase (pgsA, b1912, P0ABF8); CDP-diacylglycerol--serine O-phosphatidyltransferase (pssA, b2585, P23830); Cardiolipin synthase (cls, b1249, P0A6H8); Cardiolipin synthase C (clsC, b1046, P75919); Glycerol-3-phosphate acyltransferase (plsB, b4041, P0A7A7); Glycerol-3-phosphate dehydrogenase [NAD(P)+] (gpsA, b3608, P0A6S7); Phosphatidate cytidylyltransferase (cdsA, b0175, P0ABG1); Phosphatidylglycerophosphatase A (pgpA, b0418, P18200); Phosphatidylglycerophosphatase B (pgpB, b1278, P0A924); Phosphatidylserine decarboxylase proenzyme (psd, b4160, P0A8K1); Putative cardiolipin synthase ybhO (ybhO, b0789, P0AA84)

Metabolites
CDP-DG(19:1(9Z)/18:1(9Z)); CL(16:1(9Z)/16:1(9Z)/14:0/14:0); Carbon dioxide; Coenzyme A; Cytidine monophosphate; Cytidine triphosphate; DG(19:1(9Z)/18:1(9Z)/0:0); Dihydroxyacetone phosphate; Ethanolamine; Glycerol; Glycerol 3-phosphate; Hydrogen ion; L-Serine; LPA(18:1(9Z)/0:0); NADP; NADPH; Octadecenoyl-CoA (N-C18:1CoA); PE(16:1(9Z)/16:1(9Z)); PG(14:0/14:0); PGP(14:0/14:0); PGP(18:1(9Z)/18:1(9Z)); PS(16:1(9Z)/16:1(9Z)); PS(19:iso/18:1(9Z)); Phosphate; Pyrophosphate; Stearoyl-CoA; Water